Nitrogen metabolism in Escherichia coli KTE2
Subsystem of AGORA2 Escherichia coli KTE2, a genome-scale metabolic model of Escherichia coli KTE2, version 2.01. It holds 7 reactions and 6 genes.

reaction | equation | compartment | EC | gene rule | PMID
CBMTHL: carbamate hydro-lyase | Cyanate + H2O -> Carbamate | cytosol | 4.2.1.104 | WCA_RS15860 or WP_000616247.1 | -
CBMTHL2: carbamate hydro-lyase | Carbamate + 2 H+ <-> CO2 + Ammonium | cytosol | 4.2.1.104 | WP_000616247.1 or WCA_RS15860 | -
CYNTCNL: Cyanate C-N-lyase | Cyanate + H+ + Bicarbonate <-> Carbamate + CO2 | cytosol | - | WCA_RS15860 or WP_000616247.1 | -
HAMNOR: NADH:hydroxylamine oxidoreductase | H2O + NAD+ + Ammonium <-> 2 H+ + Hydroxylamine + NADH | cytosol | - | WP_000458817.1 or WCA_RS11910 | -
NODOx: nitric oxide dioxygenase | NADH + 2 Nitric oxide + 2 O2 -> H+ + NAD+ + 2 Nitrate | cytosol | 1.14.12.17 | 1169324.3.3553_88.peg | -
NODOy: nitric oxide dioxygenase | NADPH + 2 Nitric oxide + 2 O2 -> H+ + NADP+ + 2 Nitrate | cytosol | 1.14.12.17 | 1169324.3.3553_88.peg | -
UGLYCH: Ureidoglycolate hydrolase | H2O + 2 H+ + (-)-Ureidoglycolate -> CO2 + glyoxylate + 2 Ammonium | cytosol | 3.5.3.19 | WCA_RS15065 | -

Genes: WCA_RS15860, WP_000616247.1, WP_000458817.1, WCA_RS11910, 1169324.3.3553_88.peg, WCA_RS15065